One subsystem of Lactobacillus ghanensis DSM 18630 (Tjmoutinho/Lactobacillus), a genome-scale metabolic model of Liquorilactobacillus ghanensis DSM 18630: 3 reactions and 3 genes.
The model file names no subsystems; reactions are grouped by the subsystem or pathway that their identifiers have in BiGG, VMH, KEGG or MetaCyc, so a group may be only a fragment of its pathway.

1. glutamate racemase, EC 5.1.1.3
   L-Glutamate <=> D-Glutamate  (cytosol)
   Genes: 1423750_._3_._peg_._2111 or 1423750_._3_._peg_._116

2. UDP-N-acetylmuramoyl-L-alanine:D-glutamate ligase(ADP-forming), EC 6.3.2.9
   ATP + D-Glutamate + UDP-N-acetylmuramoyl-L-alanine => ADP + Phosphate + H+ + UDP-N-acetylmuramoyl-L-alanyl-D-glutamate  (cytosol)
   Genes: 1423750_._3_._peg_._106

3. UDP-N-acetylmuramate:L-alanine ligase (ADP-forming), EC 6.3.2.8
   ATP + L-Alanine + UDP-MurNAc => ADP + Phosphate + H+ + UDP-N-acetylmuramoyl-L-alanine  (cytosol)

Genes: 1423750_._3_._peg_._106, 1423750_._3_._peg_._2111, 1423750_._3_._peg_._116

Subsystem: D-Glutamine and D-glutamate metabolism